One subsystem of AGORA 1.03 Succinatimonas hippei YIT 12066, a genome-scale metabolic model of Succinatimonas hippei YIT 12066: 13 reactions and 8 genes.

reaction | equation | compartment | EC | gene rule | PMID
1-deoxy-D-xylulose 5-phosphate synthase | Glyceraldehyde 3-phosphate + H+ + pyruvate => CO2 + 1-deoxy-D-xylulose 5-phosphate | cytosol | 2.2.1.7 | 762983.3.peg.1369 | -
1-deoxy-D-xylulose reductoisomerase, reversible | 1-deoxy-D-xylulose 5-phosphate + H+ + NADPH <=> 2-C-methyl-D-erythritol 4-phosphate + NADP+ | cytosol | - | 762983.3.peg.814 | -
2-C-methyl-D-erythritol 4-phosphate cytidylyltransferase | 2-C-methyl-D-erythritol 4-phosphate + CTP + H+ => 4-(cytidine 5-diphospho)-2-C-methyl-D-erythritol + Diphosphate | cytosol | 2.7.7.60 | 762983.3.peg.1340 | -
4-(cytidine 5-diphospho)-2-C-methyl-D-erythritol kinase | 4-(cytidine 5-diphospho)-2-C-methyl-D-erythritol + ATP => 2-phospho-4-(cytidine 5-diphospho)-2-C-methyl-D-erythritol + ADP + H+ | cytosol | 2.7.1.148 | 762983.3.peg.1161 | -
2-C-methyl-D-erythritol 2,4-cyclodiphosphate synthase | 2-phospho-4-(cytidine 5-diphospho)-2-C-methyl-D-erythritol => 2-C-methyl-D-erythritol 2,4-cyclodiphosphate + CMP | cytosol | 4.6.1.12 | 762983.3.peg.1339 | -
2C-methyl-D-erythritol 2,4 cyclodiphosphate dehydratase | 2-C-methyl-D-erythritol 2,4-cyclodiphosphate + NADH => 1-hydroxy-2-methyl-2-(E)-butenyl 4-diphosphate + H2O + NAD+ | cytosol | - | 762983.3.peg.1015 | -
1-hydroxy-2-methyl-2-(E)-butenyl 4-diphosphate reductase (dmpp) | 1-hydroxy-2-methyl-2-(E)-butenyl 4-diphosphate + H+ + NADH => Dimethylallyl diphosphate + H2O + NAD+ | cytosol | 1.17.1.2 | 762983.3.peg.1691 | -
4-hydroxy-3-methylbut-2-enyl diphosphate reductase (NADP), reversible | 1-hydroxy-2-methyl-2-(E)-butenyl 4-diphosphate + H+ + NADPH <=> Dimethylallyl diphosphate + H2O + NADP+ | cytosol | - | 762983.3.peg.1691 | -
1-hydroxy-2-methyl-2-(E)-butenyl 4-diphosphate reductase (ipdp) | 1-hydroxy-2-methyl-2-(E)-butenyl 4-diphosphate + H+ + NADH => H2O + Isopentenyl diphosphate + NAD+ | cytosol | 1.17.1.2 | 762983.3.peg.1691 | -
isopentenyl-diphosphateNAD(P)+ oxidoreductase | 1-hydroxy-2-methyl-2-(E)-butenyl 4-diphosphate + H+ + NADPH => H2O + Isopentenyl diphosphate + NADP+ | cytosol | - | 762983.3.peg.1691 | -
geranylgeranyltransferase | 2 2-trans,6-trans,10-trans-geranylgeranyl diphosphate(3-) <=> Prephytoene diphosphate + Diphosphate | cytosol | - | 762983.3.peg.468 | -
geranylgeranyltransferase | Prephytoene diphosphate <=> Phytoene + Diphosphate | cytosol | - | 762983.3.peg.468 | -
geranylgeranyltransferase | Prephytoene diphosphate <=> 15-cis-Phytoene + Diphosphate | cytosol | - | 762983.3.peg.468 | -

Subsystem: Terpenoid backbone biosynthesis